A KEGG organism pathway
Organism: Shewanella psychromarinicola (Prokaryotes > Bacteria > other Gammaproteobacteria > Shewanella)
Genes are placed on KEGG's reference pathway by orthology. The organism may not use every step.

## Reaction sequence 1
1) beta-D-Glucose 6-phosphate => D-Glucono-1,5-lactone 6-phosphate. beta-D-Glucose 6-phosphate + NADP+ <=> D-Glucono-1,5-lactone 6-phosphate + NADPH + H+ (R02736, EC 1.1.1.363, 1.1.1.49). Catalysed by glucose-6-phosphate 1-dehydrogenase: zwf (EGC80_16910). Alternatively: beta-D-Glucose 6-phosphate + NAD+ <=> D-Glucono-1,5-lactone 6-phosphate + NADH + H+ (R10907, EC 1.1.1.363). Catalysed by glucose-6-phosphate 1-dehydrogenase: zwf.
2) D-Glucono-1,5-lactone 6-phosphate => 6-Phospho-D-gluconate. D-Glucono-1,5-lactone 6-phosphate + H2O <=> 6-Phospho-D-gluconate (R02035, EC 3.1.1.31). Catalysed by 6-phosphogluconolactonase: pgl (EGC80_16905).
3) 6-Phospho-D-gluconate => D-Ribulose 5-phosphate. 6-Phospho-D-gluconate + NADP+ <=> D-Ribulose 5-phosphate + CO2 + NADPH + H+ (R01528, EC 1.1.1.44). Catalysed by 6-phosphogluconate dehydrogenase: gndA (EGC80_12060). Alternatively: 6-Phospho-D-gluconate + NAD+ <=> D-Ribulose 5-phosphate + CO2 + NADH + H+ (R10221, EC 1.1.1.343). Catalysed by 6-phosphogluconate dehydrogenase: gndA.
4) D-Ribulose 5-phosphate <=> D-Xylulose 5-phosphate (R01529, EC 5.1.3.1). Catalysed by ribulose-phosphate 3-epimerase: EGC80_02510.
5) From the product of step 3: D-Ribulose 5-phosphate <=> D-Ribose 5-phosphate. D-Ribose 5-phosphate <=> D-Ribulose 5-phosphate (R01056, EC 5.3.1.6). Catalysed by ribose 5-phosphate isomerase A: rpiA (EGC80_22240).
6) D-Ribose 5-phosphate + D-Xylulose 5-phosphate <=> Sedoheptulose 7-phosphate + D-Glyceraldehyde 3-phosphate. Sedoheptulose 7-phosphate + D-Glyceraldehyde 3-phosphate <=> D-Ribose 5-phosphate + D-Xylulose 5-phosphate (R01641, EC 2.2.1.1). Catalysed by transketolase: tkt (EGC80_08795).
7) Sedoheptulose 7-phosphate + D-Glyceraldehyde 3-phosphate <=> D-Erythrose 4-phosphate + D-Fructose 6-phosphate (R08575, EC 2.2.1.2). Catalysed by transaldolase: tal (EGC80_10435).
8) D-Erythrose 4-phosphate + D-Xylulose 5-phosphate <=> D-Fructose 6-phosphate + D-Glyceraldehyde 3-phosphate. D-Fructose 6-phosphate + D-Glyceraldehyde 3-phosphate <=> D-Erythrose 4-phosphate + D-Xylulose 5-phosphate (R01067, EC 2.2.1.1). Catalysed by transketolase: tkt.
9) D-Fructose 6-phosphate <=> alpha-D-Glucose 6-phosphate. alpha-D-Glucose 6-phosphate <=> D-Fructose 6-phosphate (R13199, EC 5.3.1.9). Catalysed by glucose-6-phosphate isomerase: EGC80_10430.
10) alpha-D-Glucose 6-phosphate <=> beta-D-Glucose 6-phosphate (R02739, EC 5.3.1.9). Catalysed by glucose-6-phosphate isomerase: EGC80_10430.

## Reaction sequence 2
1) Acetyl-CoA + Oxaloacetate <=> Citrate. Citrate + CoA <=> Acetyl-CoA + H2O + Oxaloacetate (R00351, EC 2.3.3.1, 2.3.3.5). Catalysed by citrate synthase: EGC80_14235; 2-methylcitrate synthase: EGC80_17425.
2) Citrate => Isocitrate. Citrate <=> cis-Aconitate + H2O (R01325, EC 4.2.1.3). Catalysed by aconitate hydratase: acnA (EGC80_03405); aconitate hydratase 2 / 2-methylisocitrate dehydratase: acnB (EGC80_06100). Then: Isocitrate <=> cis-Aconitate + H2O (R01900, EC 4.2.1.3). Catalysed by aconitate hydratase: acnA; aconitate hydratase 2 / 2-methylisocitrate dehydratase: acnB. Alternatively: Citrate <=> Isocitrate (R01324, EC 4.2.1.3). Catalysed by aconitate hydratase: acnA; aconitate hydratase 2 / 2-methylisocitrate dehydratase: acnB.
3) Isocitrate => 2-Oxoglutarate. Isocitrate + NADP+ <=> Oxalosuccinate + NADPH + H+ (R01899, EC 1.1.1.42). Catalysed by isocitrate dehydrogenase: EGC80_14695. Then: Oxalosuccinate <=> 2-Oxoglutarate + CO2 (R00268, EC 1.1.1.42). Catalysed by isocitrate dehydrogenase: EGC80_14695. Alternatively: Isocitrate + NADP+ <=> 2-Oxoglutarate + CO2 + NADPH + H+ (R00267, EC 1.1.1.42). Catalysed by isocitrate dehydrogenase: EGC80_14695. Alternatively: Isocitrate + NAD+ <=> 2-Oxoglutarate + CO2 + NADH + H+ (R00709, EC 1.1.1.41). Catalysed by isocitrate dehydrogenase (NAD+): EGC80_11795.
4) 2-Oxoglutarate + Enzyme N6-(lipoyl)lysine => [Dihydrolipoyllysine-residue succinyltransferase] S-succinyldihydrolipoyllysine. 2-Oxoglutarate + Thiamin diphosphate <=> 3-Carboxy-1-hydroxypropyl-ThPP + CO2 (R00621, EC 1.2.4.2). Catalysed by 2-oxoglutarate dehydrogenase E1 component: sucA (EGC80_14260). Then: 3-Carboxy-1-hydroxypropyl-ThPP + Enzyme N6-(lipoyl)lysine <=> [Dihydrolipoyllysine-residue succinyltransferase] S-succinyldihydrolipoyllysine + Thiamin diphosphate (R03316, EC 1.2.4.2). Catalysed by 2-oxoglutarate dehydrogenase E1 component: sucA. Alternatively: 2-Oxoglutarate + Enzyme N6-(lipoyl)lysine <=> [Dihydrolipoyllysine-residue succinyltransferase] S-succinyldihydrolipoyllysine + CO2 (R01700, EC 1.2.4.2). Catalysed by 2-oxoglutarate dehydrogenase E1 component: sucA.
5) [Dihydrolipoyllysine-residue succinyltransferase] S-succinyldihydrolipoyllysine => Succinyl-CoA + Enzyme N6-(dihydrolipoyl)lysine. Succinyl-CoA + Enzyme N6-(dihydrolipoyl)lysine <=> CoA + [Dihydrolipoyllysine-residue succinyltransferase] S-succinyldihydrolipoyllysine (R02570, EC 2.3.1.61). Catalysed by 2-oxoglutarate dehydrogenase E2 component (dihydrolipoamide succinyltransferase): odhB (EGC80_14265).
6) Enzyme N6-(dihydrolipoyl)lysine => Enzyme N6-(lipoyl)lysine. Enzyme N6-(dihydrolipoyl)lysine + NAD+ <=> Enzyme N6-(lipoyl)lysine + NADH + H+ (R07618, EC 1.8.1.4). Catalysed by dihydrolipoyl dehydrogenase: lpdA (EGC80_06080).
7) Succinyl-CoA <=> Succinate. ATP + Succinate + CoA <=> ADP + Orthophosphate + Succinyl-CoA (R00405, EC 6.2.1.5). Catalysed by succinyl-CoA synthetase alpha subunit: sucD (EGC80_14275); succinyl-CoA synthetase beta subunit: EGC80_14270.
8) Succinate <=> Fumarate. Quinone + Succinate <=> Hydroquinone + Fumarate (R02164, EC 1.3.5.1). Catalysed by succinate dehydrogenase flavoprotein subunit: EGC80_14250; succinate dehydrogenase iron-sulfur subunit: EGC80_14255; succinate dehydrogenase cytochrome b subunit: EGC80_14240; succinate dehydrogenase membrane anchor subunit: sdhD (EGC80_14245).
9) Fumarate <=> (S)-Malate. (S)-Malate <=> Fumarate + H2O (R01082, EC 4.2.1.2). Catalysed by fumarate hydratase, class I: EGC80_15230; fumarate hydratase, class II: aspA (EGC80_03410).
10) (S)-Malate <=> Oxaloacetate. (S)-Malate + NAD+ <=> Oxaloacetate + NADH + H+ (R00342, EC 1.1.1.37). Catalysed by malate dehydrogenase: EGC80_00810.

## Reaction sequence 3
1) Oxaloacetate + Propanoyl-CoA <=> 2-Methylcitrate. 2-Methylcitrate + CoA <=> Propanoyl-CoA + Oxaloacetate + H2O (R00931, EC 2.3.3.5). Catalysed by 2-methylcitrate synthase: EGC80_17425.
2) 2-Methylcitrate => 2-Methyl-trans-aconitate. 2-Methylcitrate <=> 2-Methyl-trans-aconitate + H2O (R11263, EC 4.2.1.117). Catalysed by 2-methylcitrate dehydratase (2-methyl-trans-aconitate forming): acnD (EGC80_17420).
3) 2-Methyl-trans-aconitate <=> (Z)-But-2-ene-1,2,3-tricarboxylate (R11264, EC 5.3.3.-). Catalysed by 2-methylaconitate isomerase: prpF (EGC80_17415).
  Alternative to steps 2-3: 2-Methylcitrate => (Z)-But-2-ene-1,2,3-tricarboxylate. 2-Methylcitrate <=> (Z)-But-2-ene-1,2,3-tricarboxylate + H2O (R04424, EC 4.2.1.79). Catalysed by 2-methylcitrate dehydratase: prpD (EGC80_11575).
4) (Z)-But-2-ene-1,2,3-tricarboxylate <=> (2S,3R)-3-Hydroxybutane-1,2,3-tricarboxylate. (2S,3R)-3-Hydroxybutane-1,2,3-tricarboxylate <=> (Z)-But-2-ene-1,2,3-tricarboxylate + H2O (R04425, EC 4.2.1.99). Catalysed by aconitate hydratase 2 / 2-methylisocitrate dehydratase: acnB; aconitate hydratase A / 2-methylisocitrate dehydratase: acnA.
5) (2S,3R)-3-Hydroxybutane-1,2,3-tricarboxylate <=> Succinate. (2S,3R)-3-Hydroxybutane-1,2,3-tricarboxylate <=> Pyruvate + Succinate (R00409, EC 4.1.3.30). Catalysed by isocitrate/methylisocitrate lyase: aceA (EGC80_20805); methylisocitrate lyase: EGC80_17430.
6) Succinate <=> Fumarate. Reaction R02164 (EGC80_14250, EGC80_14255, EGC80_14240, sdhD), as in step 8 of reaction sequence 2.
7) Fumarate <=> (S)-Malate. Reaction R01082 (EGC80_15230, aspA), as in step 9 of reaction sequence 2.
8) (S)-Malate <=> Oxaloacetate. Reaction R00342 (EGC80_00810), as in step 10 of reaction sequence 2.

## Reaction sequence 4
1) Glycerone phosphate <=> D-Glyceraldehyde 3-phosphate. D-Glyceraldehyde 3-phosphate <=> Glycerone phosphate (R01015, EC 5.3.1.1). Catalysed by triosephosphate isomerase (TIM): EGC80_21525.
2) D-Glyceraldehyde 3-phosphate <=> 3-Phospho-D-glyceroyl phosphate. D-Glyceraldehyde 3-phosphate + Orthophosphate + NAD+ <=> 3-Phospho-D-glyceroyl phosphate + NADH + H+ (R01061, EC 1.2.1.12). Catalysed by glyceraldehyde 3-phosphate dehydrogenase (phosphorylating): EGC80_16695, gap (EGC80_16705).
3) 3-Phospho-D-glyceroyl phosphate <=> 3-Phospho-D-glycerate. ATP + 3-Phospho-D-glycerate <=> ADP + 3-Phospho-D-glyceroyl phosphate (R01512, EC 2.7.2.3). Catalysed by phosphoglycerate kinase: EGC80_08805.
4) 3-Phospho-D-glycerate <=> 2-Phospho-D-glycerate. 2-Phospho-D-glycerate <=> 3-Phospho-D-glycerate (R01518, EC 5.4.2.12). Catalysed by 2,3-bisphosphoglycerate-independent phosphoglycerate mutase: EGC80_04695.
5) 2-Phospho-D-glycerate <=> Phosphoenolpyruvate. 2-Phospho-D-glycerate <=> Phosphoenolpyruvate + H2O (R00658, EC 4.2.1.11). Catalysed by enolase 1/2/3: EGC80_21170.
6) Phosphoenolpyruvate => Pyruvate. ATP + Pyruvate <=> ADP + Phosphoenolpyruvate (R00200, EC 2.7.1.40). Catalysed by pyruvate kinase: pyk (EGC80_16920).

## Reaction sequence 5
1) Acetyl-CoA + Oxaloacetate <=> Citrate. Reaction R00351 (EGC80_14235, EGC80_17425), as in step 1 of reaction sequence 2.
2) Citrate => cis-Aconitate. Reaction R01325 (acnA, acnB), as in step 2 of reaction sequence 2.
3) cis-Aconitate => Isocitrate. Reaction R01900 (acnA, acnB), as in step 2 of reaction sequence 2.
4) Isocitrate => Glyoxylate. Isocitrate <=> Succinate + Glyoxylate (R00479, EC 4.1.3.1). Catalysed by isocitrate/methylisocitrate lyase: aceA.
5) Acetyl-CoA + Glyoxylate <=> (S)-Malate. (S)-Malate + CoA <=> Acetyl-CoA + H2O + Glyoxylate (R00472, EC 2.3.3.9). Catalysed by malate synthase: EGC80_20810.
6) (S)-Malate <=> Oxaloacetate. Reaction R00342 (EGC80_00810), as in step 10 of reaction sequence 2.

## Reaction sequence 6
1) beta-D-Glucose 6-phosphate => D-Glucono-1,5-lactone 6-phosphate. Reaction R02736 (zwf), as in step 1 of reaction sequence 1.
2) D-Glucono-1,5-lactone 6-phosphate => 6-Phospho-D-gluconate. Reaction R02035 (pgl), as in step 2 of reaction sequence 1.
3) 6-Phospho-D-gluconate => 2-Dehydro-3-deoxy-6-phospho-D-gluconate. 6-Phospho-D-gluconate <=> 2-Dehydro-3-deoxy-6-phospho-D-gluconate + H2O (R02036, EC 4.2.1.12). Catalysed by phosphogluconate dehydratase: EGC80_16900.
4) 2-Dehydro-3-deoxy-6-phospho-D-gluconate <=> D-Glyceraldehyde 3-phosphate + Pyruvate (R05605, EC 4.1.2.14). Catalysed by 2-dehydro-3-deoxyphosphogluconate aldolase / (4S)-4-hydroxy-2-oxoglutarate aldolase: eda (EGC80_16895).

## Reaction sequence 7
1) Glycine + Lipoylprotein <=> [Protein]-S8-aminomethyldihydrolipoyllysine + CO2 (R03425, EC 1.4.4.2). Catalysed by glycine cleavage system P protein (glycine dehydrogenase): EGC80_00720.
2) [Protein]-S8-aminomethyldihydrolipoyllysine + Tetrahydrofolate <=> Dihydrolipoylprotein + 5,10-Methylenetetrahydrofolate + Ammonia (R04125, EC 2.1.2.10). Catalysed by glycine cleavage system T protein (aminomethyltransferase): gcvT (EGC80_00730).
3) Dihydrolipoylprotein => Lipoylprotein. Dihydrolipoylprotein + NAD+ <=> Lipoylprotein + NADH + H+ (R03815, EC 1.8.1.4). Catalysed by dihydrolipoyl dehydrogenase: lpdA.
4) From the substrate of step 2: Glycine + Tetrahydrofolate => Ammonia + 5,10-Methylenetetrahydrofolate. Glycine + Tetrahydrofolate + NAD+ <=> 5,10-Methylenetetrahydrofolate + Ammonia + CO2 + NADH + H+ (R01221, EC 1.4.1.27). Catalysed by glycine cleavage system P protein (glycine dehydrogenase): EGC80_00720; dihydrolipoyl dehydrogenase: lpdA; glycine cleavage system T protein (aminomethyltransferase): gcvT; glycine cleavage system H protein: gcvH (EGC80_00725).

## Reaction sequence 8
1) 3-Phospho-D-glycerate => 3-Phosphonooxypyruvate. 3-Phospho-D-glycerate + NAD+ <=> 3-Phosphonooxypyruvate + NADH + H+ (R01513, EC 1.1.1.95). Catalysed by D-3-phosphoglycerate dehydrogenase / 2-oxoglutarate reductase: EGC80_01415.
2) 3-Phosphonooxypyruvate => O-Phospho-L-serine. O-Phospho-L-serine + 2-Oxoglutarate <=> 3-Phosphonooxypyruvate + L-Glutamate (R04173, EC 2.6.1.52). Catalysed by phosphoserine aminotransferase: serC (EGC80_15360).
3) O-Phospho-L-serine => L-Serine. O-Phospho-L-serine + H2O <=> L-Serine + Orthophosphate (R00582, EC 3.1.3.3). Catalysed by phosphoserine phosphatase: serB (EGC80_21410).

## Reaction sequence 9
1) L-Serine => O-Acetyl-L-serine. L-Serine + Acetyl-CoA <=> O-Acetyl-L-serine + CoA (R00586, EC 2.3.1.30). Catalysed by serine O-acetyltransferase: cysE (EGC80_19015).
2) O-Acetyl-L-serine + Hydrogen sulfide => L-Cysteine. O-Acetyl-L-serine + Hydrogen sulfide <=> L-Cysteine + Acetate (R00897, EC 2.5.1.47). Catalysed by cysteine synthase: EGC80_16985, cysK (EGC80_19225).

## Reaction sequence 10
1) Acetyl-CoA <=> Acetyl phosphate. Acetyl-CoA + Orthophosphate <=> CoA + Acetyl phosphate (R00230, EC 2.3.1.8). Catalysed by phosphate acetyltransferase: EGC80_19265.
2) Acetyl phosphate <=> Acetate. ATP + Acetate <=> ADP + Acetyl phosphate (R00315, EC 2.7.2.1). Catalysed by acetate kinase: EGC80_19260.

## Reaction sequence 11 (genes listed for only part of it)
1) CO2 + D-Ribulose 1,5-bisphosphate => 3-Phospho-D-glycerate. Reaction R00024. No gene is listed for this step.
2) 3-Phospho-D-glycerate <=> 3-Phospho-D-glyceroyl phosphate. Reaction R01512 (EGC80_08805), as in step 3 of reaction sequence 4.
3) 3-Phospho-D-glyceroyl phosphate <=> D-Glyceraldehyde 3-phosphate. Reaction R01061 (EGC80_16695, gap), as in step 2 of reaction sequence 4.
4) D-Glyceraldehyde 3-phosphate <=> Glycerone phosphate. Reaction R01015 (EGC80_21525), as in step 1 of reaction sequence 4.
5) D-Glyceraldehyde 3-phosphate + Glycerone phosphate <=> D-Fructose 1,6-bisphosphate. D-Fructose 1,6-bisphosphate <=> Glycerone phosphate + D-Glyceraldehyde 3-phosphate (R01068, EC 4.1.2.13). Catalysed by fructose-bisphosphate aldolase, class II: EGC80_08810.
6) D-Fructose 1,6-bisphosphate => D-Fructose 6-phosphate. D-Fructose 1,6-bisphosphate + H2O <=> D-Fructose 6-phosphate + Orthophosphate (R00762, EC 3.1.3.11). Catalysed by fructose-1,6-bisphosphatase I: EGC80_01615.
7) D-Fructose 6-phosphate + D-Glyceraldehyde 3-phosphate <=> D-Erythrose 4-phosphate + D-Xylulose 5-phosphate. Reaction R01067 (tkt), as in step 8 of reaction sequence 1.
8) D-Erythrose 4-phosphate + Glycerone phosphate => Sedoheptulose 1,7-bisphosphate. Sedoheptulose 1,7-bisphosphate <=> Glycerone phosphate + D-Erythrose 4-phosphate (R01829, EC 4.1.2.13). Catalysed by fructose-bisphosphate aldolase, class II: EGC80_08810.
9) From the product of step 7: D-Erythrose 4-phosphate + D-Fructose 6-phosphate <=> Sedoheptulose 7-phosphate + D-Glyceraldehyde 3-phosphate. Reaction R08575 (tal), as in step 7 of reaction sequence 1.
10) From the product of step 8: Sedoheptulose 1,7-bisphosphate => Sedoheptulose 7-phosphate. Reaction R01845. No gene is listed for this step.
11) Sedoheptulose 7-phosphate + D-Glyceraldehyde 3-phosphate <=> D-Ribose 5-phosphate + D-Xylulose 5-phosphate. Reaction R01641 (tkt), as in step 6 of reaction sequence 1.
12) D-Ribose 5-phosphate <=> D-Ribulose 5-phosphate. Reaction R01056 (rpiA), as in step 5 of reaction sequence 1.
13) From the product of step 11: D-Xylulose 5-phosphate <=> D-Ribulose 5-phosphate. Reaction R01529 (EGC80_02510), as in step 4 of reaction sequence 1.
14) D-Ribulose 5-phosphate => D-Ribulose 1,5-bisphosphate. ATP + D-Ribulose 5-phosphate <=> ADP + D-Ribulose 1,5-bisphosphate (R01523, EC 2.7.1.19). Catalysed by phosphoribulokinase: EGC80_08405.

## Reaction sequence 12 (genes listed for only part of it)
1) Glycine => L-Serine. 5,10-Methylenetetrahydrofolate + Glycine + H2O <=> Tetrahydrofolate + L-Serine (R00945, EC 2.1.2.1). Catalysed by glycine hydroxymethyltransferase: EGC80_21260.
2) L-Serine => Hydroxypyruvate. L-Serine + Glyoxylate <=> Hydroxypyruvate + Glycine (R00588, EC 2.6.1.45). Catalysed by alanine-glyoxylate transaminase / serine-glyoxylate transaminase / serine-pyruvate transaminase: EGC80_02225.
3) Hydroxypyruvate => D-Glycerate. D-Glycerate + NAD+ <=> Hydroxypyruvate + NADH + H+ (R01388, EC 1.1.1.29). Catalysed by glycerate dehydrogenase: EGC80_09525.
4) D-Glycerate => 2-Phospho-D-glycerate. Reaction R08572. No gene is listed for this step.
5) 2-Phospho-D-glycerate <=> Phosphoenolpyruvate. Reaction R00658 (EGC80_21170), as in step 5 of reaction sequence 4.
6) Phosphoenolpyruvate => Oxaloacetate. Orthophosphate + Oxaloacetate <=> H2O + Phosphoenolpyruvate + CO2 (R00345, EC 4.1.1.31). Catalysed by phosphoenolpyruvate carboxylase: EGC80_03640.
7) Oxaloacetate <=> (S)-Malate. Reaction R00342 (EGC80_00810), as in step 10 of reaction sequence 2.
8) (S)-Malate => L-Malyl-CoA. Reaction R01256. No gene is listed for this step.
9) L-Malyl-CoA <=> Glyoxylate. Reaction R00473. No gene is listed for this step.
10) Glyoxylate => Glycine. Reaction R00588 (EGC80_02225), as in step 2 of reaction sequence 12.

## Further reactions
  3-Hydroxypropionyl-CoA => Propenoyl-CoA. 3-Hydroxypropionyl-CoA <=> Propenoyl-CoA + H2O (R03045, EC 4.2.1.17). Catalysed by 3-hydroxyacyl-CoA dehydrogenase / enoyl-CoA hydratase / 3-hydroxybutyryl-CoA epimerase: fadJ (EGC80_12360); 3-hydroxyacyl-CoA dehydrogenase / enoyl-CoA hydratase / 3-hydroxybutyryl-CoA epimerase / enoyl-CoA isomerase: fadB (EGC80_05015).
  Crotonoyl-CoA <=> (S)-3-Hydroxybutanoyl-CoA. (S)-3-Hydroxybutanoyl-CoA <=> Crotonoyl-CoA + H2O (R03026, EC 4.2.1.17). Catalysed by 3-hydroxyacyl-CoA dehydrogenase / enoyl-CoA hydratase / 3-hydroxybutyryl-CoA epimerase: fadJ; 3-hydroxyacyl-CoA dehydrogenase / enoyl-CoA hydratase / 3-hydroxybutyryl-CoA epimerase / enoyl-CoA isomerase: fadB.
  (S)-3-Hydroxybutanoyl-CoA <=> Acetoacetyl-CoA. (S)-3-Hydroxybutanoyl-CoA + NAD+ <=> Acetoacetyl-CoA + NADH + H+ (R01975, EC 1.1.1.35). Catalysed by 3-hydroxyacyl-CoA dehydrogenase / enoyl-CoA hydratase / 3-hydroxybutyryl-CoA epimerase: fadJ; 3-hydroxyacyl-CoA dehydrogenase / enoyl-CoA hydratase / 3-hydroxybutyryl-CoA epimerase / enoyl-CoA isomerase: fadB.
  Acetoacetyl-CoA <=> Acetyl-CoA. 2 Acetyl-CoA <=> CoA + Acetoacetyl-CoA (R00238, EC 2.3.1.16, 2.3.1.9). Catalysed by acetyl-CoA C-acetyltransferase: EGC80_15770, EGC80_19675.
  Pyruvate => Phosphoenolpyruvate. ATP + Pyruvate + H2O <=> AMP + Phosphoenolpyruvate + Orthophosphate (R00199, EC 2.7.9.2). Catalysed by pyruvate, water dikinase: EGC80_14485.
  Glyoxylate + L-Glutamate => 2-Oxoglutarate + Glycine. Glycine + 2-Oxoglutarate <=> Glyoxylate + L-Glutamate (R00372, EC 2.6.1.44). Catalysed by alanine-glyoxylate transaminase / serine-glyoxylate transaminase / serine-pyruvate transaminase: EGC80_02225.
  Glyoxylate => Glycine. L-Alanine + Glyoxylate <=> Pyruvate + Glycine (R00369, EC 2.6.1.44). Catalysed by alanine-glyoxylate transaminase / serine-glyoxylate transaminase / serine-pyruvate transaminase: EGC80_02225.
  (S)-Malate <=> Pyruvate. (S)-Malate + NAD+ <=> Pyruvate + CO2 + NADH + H+ (R00214, EC 1.1.1.38). Catalysed by malate dehydrogenase (oxaloacetate-decarboxylating): EGC80_00015.
  Acetate => Acetyl-CoA. ATP + Acetate + CoA <=> AMP + Diphosphate + Acetyl-CoA (R00235, EC 6.2.1.1). Catalysed by acetyl-CoA synthetase: acs (EGC80_13790).
  CO2 <=> CO. CO + H2O + 2 Oxidized ferredoxin <=> CO2 + 2 Reduced ferredoxin + 2 H+ (R07157, EC 1.2.7.4). Catalysed by anaerobic carbon-monoxide dehydrogenase iron sulfur subunit: EGC80_02390; anaerobic carbon-monoxide dehydrogenase catalytic subunit: cooS (EGC80_02395).
  10-Formyltetrahydrofolate => 5,10-Methenyltetrahydrofolate. 5,10-Methenyltetrahydrofolate + H2O <=> 10-Formyltetrahydrofolate + H+ (R01655, EC 3.5.4.9). Catalysed by methylenetetrahydrofolate dehydrogenase (NADP+) / methenyltetrahydrofolate cyclohydrolase: folD (EGC80_12965).
  5,10-Methenyltetrahydrofolate => 5,10-Methylenetetrahydrofolate. 5,10-Methylenetetrahydrofolate + NADP+ <=> 5,10-Methenyltetrahydrofolate + NADPH (R01220, EC 1.5.1.5). Catalysed by methylenetetrahydrofolate dehydrogenase (NADP+) / methenyltetrahydrofolate cyclohydrolase: folD.
  5,10-Methylenetetrahydrofolate => 5-Methyltetrahydrofolate. 5-Methyltetrahydrofolate + NAD+ <=> 5,10-Methylenetetrahydrofolate + NADH + H+ (R07168, EC 1.5.1.54). Catalysed by methylenetetrahydrofolate reductase (NADH): EGC80_07430.
  3-Oxopropanoate => Acetyl-CoA. 3-Oxopropanoate + CoA + NAD+ <=> Acetyl-CoA + CO2 + NADH + H+ (R00705, EC 1.2.1.18, 1.2.1.27). Catalysed by malonate-semialdehyde dehydrogenase (acetylating) / methylmalonate-semialdehyde dehydrogenase: EGC80_09760, EGC80_19670.
  3-Oxopropanoate => Acetyl-CoA. 3-Oxopropanoate + CoA + NADP+ <=> Acetyl-CoA + CO2 + NADPH + H+ (R00706, EC 1.2.1.18). Catalysed by malonate-semialdehyde dehydrogenase (acetylating) / methylmalonate-semialdehyde dehydrogenase: EGC80_09760, EGC80_19670.
  2-Dehydro-3-deoxy-D-gluconate => 2-Dehydro-3-deoxy-6-phospho-D-gluconate. ATP + 2-Dehydro-3-deoxy-D-gluconate <=> ADP + 2-Dehydro-3-deoxy-6-phospho-D-gluconate (R01541, EC 2.7.1.45). Catalysed by 2-dehydro-3-deoxygluconokinase: EGC80_09360.
  Oxaloacetate => Phosphoenolpyruvate. ATP + Oxaloacetate <=> ADP + Phosphoenolpyruvate + CO2 (R00341, EC 4.1.1.49). Catalysed by phosphoenolpyruvate carboxykinase (ATP): EGC80_05535.
  (S)-Malate <=> Pyruvate + CO2. (S)-Malate + NADP+ <=> Pyruvate + CO2 + NADPH + H+ (R00216, EC 1.1.1.40). Catalysed by malate dehydrogenase (oxaloacetate-decarboxylating)(NADP+): EGC80_06170.
  D-Ribose 5-phosphate <=> 5-Phospho-alpha-D-ribose 1-diphosphate. ATP + D-Ribose 5-phosphate <=> AMP + 5-Phospho-alpha-D-ribose 1-diphosphate (R01049, EC 2.7.6.1). Catalysed by ribose-phosphate pyrophosphokinase: EGC80_09225.
  Pyruvate => Acetyl-CoA. Pyruvate + CoA + NAD+ <=> Acetyl-CoA + CO2 + NADH + H+ (R00209, EC 1.2.1.104). Catalysed by pyruvate dehydrogenase E1 component: aceE (EGC80_06070); dihydrolipoyl dehydrogenase: lpdA; pyruvate dehydrogenase E2 component (dihydrolipoyllysine-residue acetyltransferase): aceF (EGC80_06075).
  Crotonoyl-CoA => Butanoyl-CoA. Butanoyl-CoA + NAD+ <=> Crotonoyl-CoA + NADH + H+ (R01171, EC 1.3.1.44). Catalysed by enoyl-[acyl-carrier protein] reductase / trans-2-enoyl-CoA reductase (NAD+): EGC80_13025.
  2-Oxoglutarate => Succinyl-CoA. 2-Oxoglutarate + CoA + NAD+ <=> Succinyl-CoA + CO2 + NADH + H+ (R08549, EC 1.2.1.105). Catalysed by 2-oxoglutarate dehydrogenase E1 component: sucA; dihydrolipoyl dehydrogenase: lpdA; 2-oxoglutarate dehydrogenase E2 component (dihydrolipoamide succinyltransferase): odhB.
  alpha-D-Glucose 6-phosphate <=> beta-D-Fructose 6-phosphate (R02740, EC 5.3.1.9). Catalysed by glucose-6-phosphate isomerase: EGC80_10430.
  L-Serine => Ammonia + Pyruvate. L-Serine <=> Pyruvate + Ammonia (R00220, EC 4.3.1.17, 4.3.1.19). Catalysed by L-serine dehydratase: EGC80_14115; threonine dehydratase: ilvA (EGC80_02230).
  Formate => CO2. Formate + NAD+ <=> H+ + CO2 + NADH (R00519, EC 1.17.1.9). Catalysed by formate dehydrogenase major subunit: EGC80_00210, EGC80_05245, EGC80_06595; formate dehydrogenase iron-sulfur subunit: EGC80_05250, EGC80_06590; formate dehydrogenase subunit gamma: EGC80_05255, EGC80_06585.
  Formaldehyde => Formate. S-Formylglutathione + H2O <=> Formate + Glutathione (R00527, EC 3.1.2.12). Catalysed by S-formylglutathione hydrolase: fghA (EGC80_04910), fghA (EGC80_16100).
  Formaldehyde => Formate. Glutathione + Formaldehyde <=> S-(Hydroxymethyl)glutathione (R06982, EC 4.4.1.22). Catalysed by S-(hydroxymethyl)glutathione synthase: gfa (EGC80_16085), gfa (EGC80_16115).
  Formaldehyde => Formate. S-(Hydroxymethyl)glutathione + NAD+ <=> S-Formylglutathione + NADH + H+ (R06983, EC 1.1.1.284). Catalysed by S-(hydroxymethyl)glutathione dehydrogenase / alcohol dehydrogenase: EGC80_04915, EGC80_16095.

This pathway is Carbon metabolism - Shewanella psychromarinicola.
KEGG pathway spsr01200
Class: Pathway map

Carbon metabolism is the most basic aspect of life. This map presents an overall view of central carbon metabolism, where the number of carbons is shown for each compound denoted by a circle, excluding a cofactor (CoA, CoM, THF, or THMPT) that is replaced by an asterisk. The map contains carbon utilization pathways of glycolysis (map00010), pentose phosphate pathway (map00030), and citrate cycle (map00020), and six known carbon fixation pathways (map00710 and map00720) as well as some pathways of methane metabolism (map00680). The six carbon fixation pathways are: (1) reductive pentose phosphate cycle (Calvin cycle) in plants and cyanobacteria that perform oxygenic photosynthesis, (2) reductive citrate cycle in photosynthetic green sulfur bacteria and some chemolithoautotrophs, (3) 3-hydroxypropionate bi-cycle in photosynthetic green nonsulfur bacteria, two variants of 4-hydroxybutyrate pathways in Crenarchaeota called (4) hydroxypropionate-hydroxybutyrate cycle and (5) dicarboxylate-hydroxybutyrate cycle, and (6) reductive acetyl-CoA pathway in methanogenic bacteria.

## Modules complete in this genome
  Serine biosynthesis, glycerate-3P => serine (M00020)
  Cysteine biosynthesis, serine => cysteine (M00021)
  Citrate cycle, first carbon oxidation, oxaloacetate => 2-oxoglutarate (M00010)
  Citrate cycle, second carbon oxidation, 2-oxoglutarate => oxaloacetate (M00011)
  Glyoxylate cycle (M00012)
  Glycolysis, core module involving three-carbon compounds (M00002)
  Pentose phosphate pathway (Pentose phosphate cycle) (M00004)
  PRPP biosynthesis, ribose-5P => PRPP (M00005)
  Pentose phosphate pathway, oxidative phase, glucose-6P => ribulose-5P (M00006)
  Pentose phosphate pathway, non-oxidative phase, fructose-6P => ribose-5P (M00007)
  Entner-Doudoroff pathway, glucose-6P => glyceraldehyde-3P + pyruvate (M00008)
  Citrate cycle (TCA cycle, Krebs cycle) (M00009)
  Glycine cleavage system (M00621)
  Phosphate acetyltransferase-acetate kinase pathway, acetyl-CoA => acetate (M00579)
  CAM (Crassulacean acid metabolism), dark (M00168)
  Pyruvate oxidation, pyruvate => acetyl-CoA (M00307)
  Methylcitrate cycle (M00982)
